One subsystem of EMBL GEMs Lactobacillus ruminis ATCC 27782, a genome-scale metabolic model of Lactobacillus ruminis ATCC 27782: 18 reactions and 22 genes.
The model file names no subsystems; reactions are grouped by the subsystem or pathway that their identifiers have in BiGG, VMH, KEGG or MetaCyc, so a group may be only a fragment of its pathway.

1. Enolase, EC 4.2.1.11
   D-Glycerate 2-phosphate <-> H2O + Phosphoenolpyruvate  (cytosol)
   Genes: eno

2. Pyruvate kinase, EC 2.7.1.40
   ADP + H+ + Phosphoenolpyruvate -> ATP + Pyruvate  (cytosol)
   Genes: pyk

3. L-lactate dehydrogenase, EC 1.1.1.27
   L-Lactate + NAD+ <-> H+ + NADH + Pyruvate  (cytosol)
   Genes: LRC_RS01830

4. Glucose 6 phosphate isomerase, EC 5.3.1.9
   Beta D glucose 6 phosphate <-> D-Fructose 6-phosphate  (cytosol)

5. Phosphofructokinase, EC 2.7.1.11
   ATP + D-Fructose 6-phosphate -> ADP + D-Fructose 1,6-bisphosphate + H+  (cytosol)
   Genes: pfkA

6. Fructose-bisphosphate aldolase, EC 4.1.2.13
   D-Fructose 1,6-bisphosphate <-> Dihydroxyacetone phosphate + Glyceraldehyde 3-phosphate  (cytosol)
   Genes: fba

7. Triose-phosphate isomerase, EC 5.3.1.1
   Dihydroxyacetone phosphate <-> Glyceraldehyde 3-phosphate  (cytosol)
   Genes: tpiA

8. Glyceraldehyde-3-phosphate dehydrogenase, EC 1.2.1.59
   Glyceraldehyde 3-phosphate + NAD+ + Phosphate <-> 3-Phospho-D-glyceroyl phosphate + H+ + NADH  (cytosol)
   Genes: gap

9. Phosphoglycerate kinase, EC 2.7.2.3
   3-Phospho-D-glycerate + ATP <-> 3-Phospho-D-glyceroyl phosphate + ADP  (cytosol)
   Genes: LRC_RS03435

10. Glucose-6-phosphate isomerase, EC 5.3.1.9
   D-Glucose 6-phosphate <-> D-Fructose 6-phosphate  (cytosol)
   Genes: LRC_RS07800

11. Phosphoglycerate mutase, EC 5.4.2.12
   D-Glycerate 2-phosphate <-> 3-Phospho-D-glycerate  (cytosol)
   Genes: LRC_RS01305 or LRC_RS02095 or LRC_RS04975 or LRC_RS07140 or LRC_RS09005 or LRC_RS09055

12. Glucose-6-phosphate phosphatase, EC 3.1.3.9
   D-Glucose 6-phosphate + H2O -> D-Glucose + Phosphate  (cytosol)
   Genes: LRC_RS05020

13. Hexokinase (D-glucose:ATP), EC 2.7.1.2
   ATP + D-Glucose -> ADP + D-Glucose 6-phosphate + H+  (cytosol)
   Genes: LRC_RS05960 or LRC_RS06445

14. 1,4-alpha-glucan branching enzyme (glycogen -> bglycogen), EC 2.4.1.18
   Glycogen -> Branching glycogen  (cytosol)
   Genes: glgB

15. Glycogen phosphorylase, EC 2.4.1.1
   Branching glycogen + Phosphate -> D-Glucose 1-phosphate  (cytosol)

16. Glucose-1-phosphate adenylyltransferase, EC 2.7.7.27
   ATP + D-Glucose 1-phosphate + H+ -> ADPglucose + Diphosphate  (cytosol)
   Genes: galU or glgD

17. Glycogen synthase (ADPGlc), EC 2.4.1.21
   ADPglucose -> ADP + Glycogen + H+  (cytosol)
   Genes: glgA

18. Glycogen phosphorylase
   Glycogen + Phosphate -> D-Glucose 1-phosphate  (cytosol)
   Genes: glgB

Genes: eno, fba, LRC_RS05020, gap, glgB, glgA, galU, glgD, LRC_RS05960, LRC_RS06445, LRC_RS01830, pfkA, LRC_RS07800, LRC_RS03435, LRC_RS01305, LRC_RS02095, LRC_RS04975, LRC_RS07140, LRC_RS09005, LRC_RS09055, pyk, tpiA

Subsystem: Glycolysis / Gluconeogenesis